One subsystem of Andres (Talon-Jost/SynCom), a genome-scale metabolic model of an organism or community that the file does not name: 71 reactions and 20 genes.

- 2-Oxoglutarate + L-Leucine <-> L-Glutamate + 4MOP in the cytosol. L-Leucine:2-oxoglutarate aminotransferase (EC 2.6.1.42), encoded by gnl_DSMZ_unitig_0_quiver_consensus_2555692_2554706. KEGG R01090; MetaNetX MNXR96229.
- 2-Oxoglutarate + L-Valine <-> L-Glutamate + 3-Methyl-2-oxobutanoate in the cytosol. L-Valine:2-oxoglutarate aminotransferase (EC 2.6.1.42), encoded by gnl_DSMZ_unitig_0_quiver_consensus_2555692_2554706. KEGG R01214; MetaNetX MNXR96230.
- 2-Oxoglutarate + L-Isoleucine <-> L-Glutamate + 3MOP in the cytosol. L-Isoleucine:2-oxoglutarate aminotransferase (EC 2.6.1.42), encoded by gnl_DSMZ_unitig_0_quiver_consensus_2555692_2554706. KEGG R02199; MetaNetX MNXR96228.
- NAD + CoA + 3MOP -> CO2 + NADH + 2-Methylbutyryl-CoA in the cytosol. (S)-3-methyl-2-oxopentanoate:NAD+ 2-oxidoreductase (CoA-methylbutanoylating) (EC 1.2.1.25), encoded by gnl_DSMZ_unitig_0_quiver_consensus_2559706_2558714. MetaNetX MNXR102174.
- NAD + CoA + 3-Methyl-2-oxobutanoate -> CO2 + NADH + Isobutyryl-CoA in the cytosol. 3-methyl-2-oxobutanoate:NAD+ oxidoreductase (CoA-mehtylpropanoylating) (EC 1.2.1.25), encoded by gnl_DSMZ_unitig_0_quiver_consensus_2559706_2558714. KEGG R01210; MetaNetX MNXR102173.
- NAD + CoA + 4MOP -> CO2 + NADH + Isovaleryl-CoA in the cytosol. 4-methyl-2-oxopentanoate:NAD+ oxidoreductase (CoA-mehtylpropanoylating) (EC 1.2.1.25), encoded by gnl_DSMZ_unitig_0_quiver_consensus_2559706_2558714. KEGG R01651; MetaNetX MNXR102172.
- H+ + NADH + (2E)-Dodecenoyl-[acp] -> NAD + Dodecanoyl-ACP in the cytosol. Dodecanoyl-[acyl-carrier protein]:malonyl-CoA C-acyltransferase(decarboxylating, oxoacyl- and enoyl-reducing) (EC 2.3.1.86), encoded by gnl_DSMZ_unitig_0_quiver_consensus_2598392_2596794 or gnl_DSMZ_unitig_0_quiver_consensus_2883828_2885018 or gnl_DSMZ_unitig_0_quiver_consensus_3470051_3471631 or gnl_DSMZ_unitig_0_quiver_consensus_4185976_4184468 or gnl_DSMZ_unitig_0_quiver_consensus_4565180_4563594 or gnl_DSMZ_unitig_0_quiver_consensus_5260070_5258406 or gnl_DSMZ_unitig_0_quiver_consensus_5873916_5872237 or gnl_DSMZ_unitig_0_quiver_consensus_835956_836534. KEGG R04724; MetaNetX MNXR109080.
- H+ + Dodecanoyl-ACP + Malonyl-acyl-carrierprotein- -> CO2 + 3-oxotetradecanoyl-acp + ACP in the cytosol. dodecanoyl-[acyl-carrier-protein]:malonyl-[acyl-carrier-protein] C-acyltransferase (decarboxylating) (EC 2.3.1.86), encoded by gnl_DSMZ_unitig_0_quiver_consensus_1908170_1906956 or gnl_DSMZ_unitig_0_quiver_consensus_1968596_1969837 or gnl_DSMZ_unitig_0_quiver_consensus_2598392_2596794 or gnl_DSMZ_unitig_0_quiver_consensus_3470051_3471631 or gnl_DSMZ_unitig_0_quiver_consensus_3985814_3987070 or gnl_DSMZ_unitig_0_quiver_consensus_4185976_4184468 or gnl_DSMZ_unitig_0_quiver_consensus_4565180_4563594 or gnl_DSMZ_unitig_0_quiver_consensus_5260070_5258406 or gnl_DSMZ_unitig_0_quiver_consensus_545906_544686 or gnl_DSMZ_unitig_0_quiver_consensus_5873916_5872237 or gnl_DSMZ_unitig_0_quiver_consensus_835956_836534. KEGG R04726; MetaNetX MNXR109082.
- NADP + HMA <-> H+ + NADPH + 3-oxotetradecanoyl-acp in the cytosol. (3R)-3-Hydroxytetradecanoyl-[acyl-carrier-protein]:NADP+ oxidoreductase (EC 2.3.1.86), encoded by gnl_DSMZ_unitig_0_quiver_consensus_1967312_1968049 or gnl_DSMZ_unitig_0_quiver_consensus_2598392_2596794 or gnl_DSMZ_unitig_0_quiver_consensus_3470051_3471631 or gnl_DSMZ_unitig_0_quiver_consensus_4185976_4184468 or gnl_DSMZ_unitig_0_quiver_consensus_4565180_4563594 or gnl_DSMZ_unitig_0_quiver_consensus_5260070_5258406 or gnl_DSMZ_unitig_0_quiver_consensus_5873916_5872237 or gnl_DSMZ_unitig_0_quiver_consensus_835956_836534. KEGG R04566; MetaNetX MNXR94944.
- H2O + Dodecanoyl-ACP -> H+ + ACP + ddca in the cytosol. Dodecanoyl-[acyl-carrier-protein] hydrolase (EC 3.1.2.21), encoded by gnl_DSMZ_unitig_0_quiver_consensus_2094591_2092192 or gnl_DSMZ_unitig_0_quiver_consensus_6662399_6660216 or gnl_DSMZ_unitig_0_quiver_consensus_801568_799376. KEGG R04014; MetaNetX MNXR108591.
- (R)-3-Hydroxybutanoyl-[acyl-carrier protein] -> H2O + But-2-enoyl-[acyl-carrier protein] in the cytosol. (3R)-3-Hydroxybutanoyl-[acyl-carrier-protein] hydro-lyase (EC 4.2.1.59, 4.2.1.58, 4.2.1.60, 4.2.1.61), encoded by gnl_DSMZ_unitig_0_quiver_consensus_1337740_1338132 or gnl_DSMZ_unitig_0_quiver_consensus_1908697_1908185. KEGG R04428; MetaNetX MNXR94886.
- H+ + NADH + But-2-enoyl-[acyl-carrier protein] -> NAD + Butyryl-ACP in the cytosol. Butyryl-[acyl-carrier protein]:malonyl-CoA C-acyltransferase(decarboxylating, oxoacyl- and enoyl-reducing) (EC 2.3.1.86), encoded by gnl_DSMZ_unitig_0_quiver_consensus_2598392_2596794 or gnl_DSMZ_unitig_0_quiver_consensus_2883828_2885018 or gnl_DSMZ_unitig_0_quiver_consensus_3470051_3471631 or gnl_DSMZ_unitig_0_quiver_consensus_4185976_4184468 or gnl_DSMZ_unitig_0_quiver_consensus_4565180_4563594 or gnl_DSMZ_unitig_0_quiver_consensus_5260070_5258406 or gnl_DSMZ_unitig_0_quiver_consensus_5873916_5872237 or gnl_DSMZ_unitig_0_quiver_consensus_835956_836534. KEGG R04429; MetaNetX MNXR108883.
- H+ + Butyryl-ACP + Malonyl-acyl-carrierprotein- -> CO2 + 3-Oxohexanoyl-[acp] + ACP in the cytosol. butyryl-[acyl-carrier protein]:malonyl-[acyl-carrier-protein] C-acyltransferase (decarboxylating) (EC 2.3.1.86), encoded by gnl_DSMZ_unitig_0_quiver_consensus_1908170_1906956 or gnl_DSMZ_unitig_0_quiver_consensus_1968596_1969837 or gnl_DSMZ_unitig_0_quiver_consensus_2598392_2596794 or gnl_DSMZ_unitig_0_quiver_consensus_3470051_3471631 or gnl_DSMZ_unitig_0_quiver_consensus_3985814_3987070 or gnl_DSMZ_unitig_0_quiver_consensus_4185976_4184468 or gnl_DSMZ_unitig_0_quiver_consensus_4565180_4563594 or gnl_DSMZ_unitig_0_quiver_consensus_5260070_5258406 or gnl_DSMZ_unitig_0_quiver_consensus_545906_544686 or gnl_DSMZ_unitig_0_quiver_consensus_5873916_5872237 or gnl_DSMZ_unitig_0_quiver_consensus_835956_836534. KEGG R04952; MetaNetX MNXR109245.
- NADP + D-3-Hydroxyhexanoyl-[acp] <-> H+ + NADPH + 3-Oxohexanoyl-[acp] in the cytosol. (3R)-3-Hydroxyhexanoyl-[acyl-carrier-protein]:NADP+ oxidoreductase (EC 2.3.1.86), encoded by gnl_DSMZ_unitig_0_quiver_consensus_1967312_1968049 or gnl_DSMZ_unitig_0_quiver_consensus_2598392_2596794 or gnl_DSMZ_unitig_0_quiver_consensus_3470051_3471631 or gnl_DSMZ_unitig_0_quiver_consensus_4185976_4184468 or gnl_DSMZ_unitig_0_quiver_consensus_4565180_4563594 or gnl_DSMZ_unitig_0_quiver_consensus_5260070_5258406 or gnl_DSMZ_unitig_0_quiver_consensus_5873916_5872237 or gnl_DSMZ_unitig_0_quiver_consensus_835956_836534. KEGG R04953; MetaNetX MNXR94952.
- H+ + NADPH + But-2-enoyl-[acyl-carrier protein] -> NADP + Butyryl-ACP in the cytosol. Butyryl-[acyl-carrier protein]:malonyl-CoA C-acyltransferase(decarboxylating, oxoacyl- and enoyl-reducing and thioester-hydrolysing) (EC 1.3.1.104, 1.3.1.10), no gene assigned. KEGG R04430; MetaNetX MNXR108884.
- (R)-3-Hydroxyacyl-[acyl-carrier protein] <-> H2O + But-2-enoyl-[acyl-carrier protein] in the cytosol. 3-hydroxyacyl-[acyl-carrier-protein] dehydratase (n-C4:0) (EC 4.2.1.59, 4.2.1.58, 4.2.1.60, 4.2.1.61), encoded by gnl_DSMZ_unitig_0_quiver_consensus_1337740_1338132 or gnl_DSMZ_unitig_0_quiver_consensus_1908697_1908185.
- D-3-Hydroxyhexanoyl-[acp] <-> H2O + (2E)-Hexenoyl-[acp] in the cytosol. (3R)-3-Hydroxybutanoyl-[acyl-carrier-protein] hydro-lyase (EC 2.3.1.86), encoded by gnl_DSMZ_unitig_0_quiver_consensus_1337740_1338132 or gnl_DSMZ_unitig_0_quiver_consensus_1908697_1908185 or gnl_DSMZ_unitig_0_quiver_consensus_2598392_2596794 or gnl_DSMZ_unitig_0_quiver_consensus_3470051_3471631 or gnl_DSMZ_unitig_0_quiver_consensus_4185976_4184468 or gnl_DSMZ_unitig_0_quiver_consensus_4565180_4563594 or gnl_DSMZ_unitig_0_quiver_consensus_5260070_5258406 or gnl_DSMZ_unitig_0_quiver_consensus_5873916_5872237 or gnl_DSMZ_unitig_0_quiver_consensus_835956_836534. KEGG R04954; MetaNetX MNXR94887.
- H+ + NADH + (2E)-Hexenoyl-[acp] -> NAD + Hexanoyl-ACP in the cytosol. Hexanoyl-[acyl-carrier protein]:malonyl-CoA C-acyltransferase(decarboxylating, oxoacyl- and enoyl-reducing) (EC 2.3.1.86), encoded by gnl_DSMZ_unitig_0_quiver_consensus_2598392_2596794 or gnl_DSMZ_unitig_0_quiver_consensus_2883828_2885018 or gnl_DSMZ_unitig_0_quiver_consensus_3470051_3471631 or gnl_DSMZ_unitig_0_quiver_consensus_4185976_4184468 or gnl_DSMZ_unitig_0_quiver_consensus_4565180_4563594 or gnl_DSMZ_unitig_0_quiver_consensus_5260070_5258406 or gnl_DSMZ_unitig_0_quiver_consensus_5873916_5872237 or gnl_DSMZ_unitig_0_quiver_consensus_835956_836534. KEGG R04955; MetaNetX MNXR109246.
- H+ + Hexanoyl-ACP + Malonyl-acyl-carrierprotein- -> CO2 + 3-oxooctanoyl-acp + ACP in the cytosol. hexanoyl-[acyl-carrier protein]:malonyl-[acyl-carrier-protein] C-acyltransferase (decarboxylating) (EC 2.3.1.86), encoded by gnl_DSMZ_unitig_0_quiver_consensus_1908170_1906956 or gnl_DSMZ_unitig_0_quiver_consensus_1968596_1969837 or gnl_DSMZ_unitig_0_quiver_consensus_2598392_2596794 or gnl_DSMZ_unitig_0_quiver_consensus_3470051_3471631 or gnl_DSMZ_unitig_0_quiver_consensus_3985814_3987070 or gnl_DSMZ_unitig_0_quiver_consensus_4185976_4184468 or gnl_DSMZ_unitig_0_quiver_consensus_4565180_4563594 or gnl_DSMZ_unitig_0_quiver_consensus_5260070_5258406 or gnl_DSMZ_unitig_0_quiver_consensus_545906_544686 or gnl_DSMZ_unitig_0_quiver_consensus_5873916_5872237 or gnl_DSMZ_unitig_0_quiver_consensus_835956_836534. KEGG R04957; MetaNetX MNXR109248.
- NADP + (R)-3-Hydroxyoctanoyl-[acyl-carrier protein] <-> H+ + NADPH + 3-oxooctanoyl-acp in the cytosol. (3R)-3-Hydroxyoctanoyl-[acyl-carrier-protein]:NADP+ oxidoreductase (EC 2.3.1.86), encoded by gnl_DSMZ_unitig_0_quiver_consensus_1967312_1968049 or gnl_DSMZ_unitig_0_quiver_consensus_2598392_2596794 or gnl_DSMZ_unitig_0_quiver_consensus_3470051_3471631 or gnl_DSMZ_unitig_0_quiver_consensus_4185976_4184468 or gnl_DSMZ_unitig_0_quiver_consensus_4565180_4563594 or gnl_DSMZ_unitig_0_quiver_consensus_5260070_5258406 or gnl_DSMZ_unitig_0_quiver_consensus_5873916_5872237 or gnl_DSMZ_unitig_0_quiver_consensus_835956_836534. KEGG R04536; MetaNetX MNXR94953.
- H+ + NADPH + (2E)-Hexenoyl-[acp] -> NADP + Hexanoyl-ACP in the cytosol. Hexanoyl-[acyl-carrier protein]:oxoacyl- and enoyl-reducing and thioester-hydrolysing) (EC 2.3.1.86, 2.3.1.85), encoded by gnl_DSMZ_unitig_0_quiver_consensus_2598392_2596794 or gnl_DSMZ_unitig_0_quiver_consensus_3470051_3471631 or gnl_DSMZ_unitig_0_quiver_consensus_4185976_4184468 or gnl_DSMZ_unitig_0_quiver_consensus_4565180_4563594 or gnl_DSMZ_unitig_0_quiver_consensus_5260070_5258406 or gnl_DSMZ_unitig_0_quiver_consensus_5873916_5872237 or gnl_DSMZ_unitig_0_quiver_consensus_835956_836534. KEGG R04956; MetaNetX MNXR109247.
- R-3-hydroxypalmitoyl-acyl-carrierprotein- <-> H2O + (2E)-Hexadecenoyl-[acp] in the cytosol. (3R)-3-Hydroxypalmitoyl-[acyl-carrier-protein] hydro-lyase (EC 2.3.1.86), encoded by gnl_DSMZ_unitig_0_quiver_consensus_1337740_1338132 or gnl_DSMZ_unitig_0_quiver_consensus_1908697_1908185 or gnl_DSMZ_unitig_0_quiver_consensus_2598392_2596794 or gnl_DSMZ_unitig_0_quiver_consensus_3470051_3471631 or gnl_DSMZ_unitig_0_quiver_consensus_4185976_4184468 or gnl_DSMZ_unitig_0_quiver_consensus_4565180_4563594 or gnl_DSMZ_unitig_0_quiver_consensus_5260070_5258406 or gnl_DSMZ_unitig_0_quiver_consensus_5873916_5872237 or gnl_DSMZ_unitig_0_quiver_consensus_835956_836534. KEGG R04544; MetaNetX MNXR94881.
- H+ + NADH + (2E)-Hexadecenoyl-[acp] -> NAD + hexadecanoyl-acp in the cytosol. Hexadecanoyl-[acyl-carrier protein]:malonyl-CoA C-acyltransferase(decarboxylating, oxoacyl- and enoyl-reducing) (EC 2.3.1.86), encoded by gnl_DSMZ_unitig_0_quiver_consensus_2598392_2596794 or gnl_DSMZ_unitig_0_quiver_consensus_2883828_2885018 or gnl_DSMZ_unitig_0_quiver_consensus_3470051_3471631 or gnl_DSMZ_unitig_0_quiver_consensus_4185976_4184468 or gnl_DSMZ_unitig_0_quiver_consensus_4565180_4563594 or gnl_DSMZ_unitig_0_quiver_consensus_5260070_5258406 or gnl_DSMZ_unitig_0_quiver_consensus_5873916_5872237 or gnl_DSMZ_unitig_0_quiver_consensus_835956_836534. KEGG R04969; MetaNetX MNXR109258.
- H+ + NADPH + (2E)-Hexadecenoyl-[acp] -> NADP + hexadecanoyl-acp in the cytosol. Hexadecanoyl-[acyl-carrier protein:malonyl-CoA C-acyltransferase(decarboxylating, oxoacyl- and enoyl-reducing and thioester-hydrolysing) (EC 2.3.1.86, 2.3.1.85), encoded by gnl_DSMZ_unitig_0_quiver_consensus_2598392_2596794 or gnl_DSMZ_unitig_0_quiver_consensus_3470051_3471631 or gnl_DSMZ_unitig_0_quiver_consensus_4185976_4184468 or gnl_DSMZ_unitig_0_quiver_consensus_4565180_4563594 or gnl_DSMZ_unitig_0_quiver_consensus_5260070_5258406 or gnl_DSMZ_unitig_0_quiver_consensus_5873916_5872237 or gnl_DSMZ_unitig_0_quiver_consensus_835956_836534. KEGG R04970; MetaNetX MNXR109259.
- H+ + NADH + (2E)-Hexadecenoyl-[acp] -> NAD + Palmitoyl-ACP in the cytosol. trans hexadecenoyl-[acp] reductase (EC 1.3.1.9), encoded by gnl_DSMZ_unitig_0_quiver_consensus_2883828_2885018.
- H+ + NADPH + (2E)-Hexadecenoyl-[acp] <-> NADP + Palmitoyl-ACP in the cytosol. trans hexadecenoyl-[acp] reductase (NADPH, B-specific) (EC 1.3.1.10, 1.3.1.104, 1.3.1.39), no gene assigned.
- (R)-3-Hydroxyoctanoyl-[acyl-carrier protein] -> H2O + (2E)-Octenoyl-[acp] in the cytosol. (3R)-3-Hydroxybutanoyl-[acyl-carrier-protein] hydro-lyase (EC 2.3.1.86), encoded by gnl_DSMZ_unitig_0_quiver_consensus_1337740_1338132 or gnl_DSMZ_unitig_0_quiver_consensus_1908697_1908185 or gnl_DSMZ_unitig_0_quiver_consensus_2598392_2596794 or gnl_DSMZ_unitig_0_quiver_consensus_3470051_3471631 or gnl_DSMZ_unitig_0_quiver_consensus_4185976_4184468 or gnl_DSMZ_unitig_0_quiver_consensus_4565180_4563594 or gnl_DSMZ_unitig_0_quiver_consensus_5260070_5258406 or gnl_DSMZ_unitig_0_quiver_consensus_5873916_5872237 or gnl_DSMZ_unitig_0_quiver_consensus_835956_836534. KEGG R04537; MetaNetX MNXR94888.
- H+ + NADH + (2E)-Octenoyl-[acp] -> NAD + Octanoyl-ACP in the cytosol. Octanoyl-[acyl-carrier protein]:malonyl-CoA C-acyltransferase(decarboxylating, oxoacyl- and enoyl-reducing) (EC 2.3.1.86), encoded by gnl_DSMZ_unitig_0_quiver_consensus_2598392_2596794 or gnl_DSMZ_unitig_0_quiver_consensus_2883828_2885018 or gnl_DSMZ_unitig_0_quiver_consensus_3470051_3471631 or gnl_DSMZ_unitig_0_quiver_consensus_4185976_4184468 or gnl_DSMZ_unitig_0_quiver_consensus_4565180_4563594 or gnl_DSMZ_unitig_0_quiver_consensus_5260070_5258406 or gnl_DSMZ_unitig_0_quiver_consensus_5873916_5872237 or gnl_DSMZ_unitig_0_quiver_consensus_835956_836534. KEGG R04958; MetaNetX MNXR109249.
- H+ + Octanoyl-ACP + Malonyl-acyl-carrierprotein- -> CO2 + 3-oxodecanoyl-acp + ACP in the cytosol. Octanoyl-[acyl-carrier protein]:malonyl-[acyl-carrier-protein] C-acyltransferase (decarboxylating) (EC 2.3.1.86), encoded by gnl_DSMZ_unitig_0_quiver_consensus_1908170_1906956 or gnl_DSMZ_unitig_0_quiver_consensus_1968596_1969837 or gnl_DSMZ_unitig_0_quiver_consensus_2598392_2596794 or gnl_DSMZ_unitig_0_quiver_consensus_3470051_3471631 or gnl_DSMZ_unitig_0_quiver_consensus_3985814_3987070 or gnl_DSMZ_unitig_0_quiver_consensus_4185976_4184468 or gnl_DSMZ_unitig_0_quiver_consensus_4565180_4563594 or gnl_DSMZ_unitig_0_quiver_consensus_5260070_5258406 or gnl_DSMZ_unitig_0_quiver_consensus_545906_544686 or gnl_DSMZ_unitig_0_quiver_consensus_5873916_5872237 or gnl_DSMZ_unitig_0_quiver_consensus_835956_836534. KEGG R04960; MetaNetX MNXR109251.
- H+ + NADPH + 3-oxodecanoyl-acp -> NADP + (R)-3-Hydroxydecanoyl-[acyl-carrier protein] in the cytosol. (3R)-3-Hydroxydecanoyl-[acyl-carrier-protein]:NADP+ oxidoreductase (EC 2.3.1.86), encoded by gnl_DSMZ_unitig_0_quiver_consensus_1967312_1968049 or gnl_DSMZ_unitig_0_quiver_consensus_2598392_2596794 or gnl_DSMZ_unitig_0_quiver_consensus_3470051_3471631 or gnl_DSMZ_unitig_0_quiver_consensus_4185976_4184468 or gnl_DSMZ_unitig_0_quiver_consensus_4565180_4563594 or gnl_DSMZ_unitig_0_quiver_consensus_5260070_5258406 or gnl_DSMZ_unitig_0_quiver_consensus_5873916_5872237 or gnl_DSMZ_unitig_0_quiver_consensus_835956_836534. KEGG R04534; MetaNetX MNXR94941.
- (R)-3-Hydroxydecanoyl-[acyl-carrier protein] <-> H2O + (2E)-Decenoyl-[acp] in the cytosol. (3R)-3-Hydroxybutanoyl-[acyl-carrier-protein] hydro-lyase (EC 2.3.1.86), encoded by gnl_DSMZ_unitig_0_quiver_consensus_1337740_1338132 or gnl_DSMZ_unitig_0_quiver_consensus_1908697_1908185 or gnl_DSMZ_unitig_0_quiver_consensus_2598392_2596794 or gnl_DSMZ_unitig_0_quiver_consensus_3470051_3471631 or gnl_DSMZ_unitig_0_quiver_consensus_4185976_4184468 or gnl_DSMZ_unitig_0_quiver_consensus_4565180_4563594 or gnl_DSMZ_unitig_0_quiver_consensus_5260070_5258406 or gnl_DSMZ_unitig_0_quiver_consensus_5873916_5872237 or gnl_DSMZ_unitig_0_quiver_consensus_835956_836534. KEGG R04535; MetaNetX MNXR94876.
- H+ + NADH + (2E)-Decenoyl-[acp] -> NAD + Decanoyl-ACP in the cytosol. Decanoyl-[acyl-carrier protein]:malonyl-CoA C-acyltransferase(decarboxylating, oxoacyl- and enoyl-reducing) (EC 2.3.1.86), encoded by gnl_DSMZ_unitig_0_quiver_consensus_2598392_2596794 or gnl_DSMZ_unitig_0_quiver_consensus_2883828_2885018 or gnl_DSMZ_unitig_0_quiver_consensus_3470051_3471631 or gnl_DSMZ_unitig_0_quiver_consensus_4185976_4184468 or gnl_DSMZ_unitig_0_quiver_consensus_4565180_4563594 or gnl_DSMZ_unitig_0_quiver_consensus_5260070_5258406 or gnl_DSMZ_unitig_0_quiver_consensus_5873916_5872237 or gnl_DSMZ_unitig_0_quiver_consensus_835956_836534. KEGG R04961; MetaNetX MNXR109252.
- H+ + Decanoyl-ACP + Malonyl-acyl-carrierprotein- -> CO2 + 3-oxododecanoyl-acp + ACP in the cytosol. Decanoyl-[acyl-carrier protein]:malonyl-[acyl-carrier-protein] C-acyltransferase (decarboxylating) (EC 2.3.1.86), encoded by gnl_DSMZ_unitig_0_quiver_consensus_1908170_1906956 or gnl_DSMZ_unitig_0_quiver_consensus_1968596_1969837 or gnl_DSMZ_unitig_0_quiver_consensus_2598392_2596794 or gnl_DSMZ_unitig_0_quiver_consensus_3470051_3471631 or gnl_DSMZ_unitig_0_quiver_consensus_3985814_3987070 or gnl_DSMZ_unitig_0_quiver_consensus_4185976_4184468 or gnl_DSMZ_unitig_0_quiver_consensus_4565180_4563594 or gnl_DSMZ_unitig_0_quiver_consensus_5260070_5258406 or gnl_DSMZ_unitig_0_quiver_consensus_545906_544686 or gnl_DSMZ_unitig_0_quiver_consensus_5873916_5872237 or gnl_DSMZ_unitig_0_quiver_consensus_835956_836534. KEGG R04963; MetaNetX MNXR109254.
- NADP + D-3-Hydroxydodecanoyl-[acp] <-> H+ + NADPH + 3-oxododecanoyl-acp in the cytosol. (3R)-3-Hydroxydodecanoyl-[acyl-carrier-protein]:NADP+ oxidoreductase (EC 2.3.1.86), encoded by gnl_DSMZ_unitig_0_quiver_consensus_1967312_1968049 or gnl_DSMZ_unitig_0_quiver_consensus_2598392_2596794 or gnl_DSMZ_unitig_0_quiver_consensus_3470051_3471631 or gnl_DSMZ_unitig_0_quiver_consensus_4185976_4184468 or gnl_DSMZ_unitig_0_quiver_consensus_4565180_4563594 or gnl_DSMZ_unitig_0_quiver_consensus_5260070_5258406 or gnl_DSMZ_unitig_0_quiver_consensus_5873916_5872237 or gnl_DSMZ_unitig_0_quiver_consensus_835956_836534. KEGG R04964; MetaNetX MNXR94942.
- H2O + Decanoyl-ACP -> H+ + ACP + Decanoate in the cytosol. fatty-acyl-ACP hydrolase (EC 3.1.2.14), no gene assigned. KEGG R08158; MetaNetX MNXR111735.
- H+ + NADPH + (2E)-Decenoyl-[acp] -> NADP + Decanoyl-ACP in the cytosol. Decanoyl-[acyl-carrier protein]:malonyl-CoA C-acyltransferase(decarboxylating, oxoacyl- and enoyl-reducing and thioester-hydrolysing) (EC 2.3.1.86, 2.3.1.85), encoded by gnl_DSMZ_unitig_0_quiver_consensus_2598392_2596794 or gnl_DSMZ_unitig_0_quiver_consensus_3470051_3471631 or gnl_DSMZ_unitig_0_quiver_consensus_4185976_4184468 or gnl_DSMZ_unitig_0_quiver_consensus_4565180_4563594 or gnl_DSMZ_unitig_0_quiver_consensus_5260070_5258406 or gnl_DSMZ_unitig_0_quiver_consensus_5873916_5872237 or gnl_DSMZ_unitig_0_quiver_consensus_835956_836534. KEGG R04962; MetaNetX MNXR109253.
- H2O + Octanoyl-ACP -> H+ + ACP + octanoate in the cytosol. fatty-acyl-ACP hydrolase (EC 3.1.2.14), no gene assigned. KEGG R08157; MetaNetX MNXR111734.
- H+ + NADPH + (2E)-Octenoyl-[acp] -> NADP + Octanoyl-ACP in the cytosol. Octanoyl-[acyl-carrier protein]:malonyl-CoA C-acyltransferase(decarboxylating, oxoacyl- and enoyl-reducing and thioester-hydrolysing) (EC 2.3.1.86, 2.3.1.85), encoded by gnl_DSMZ_unitig_0_quiver_consensus_2598392_2596794 or gnl_DSMZ_unitig_0_quiver_consensus_3470051_3471631 or gnl_DSMZ_unitig_0_quiver_consensus_4185976_4184468 or gnl_DSMZ_unitig_0_quiver_consensus_4565180_4563594 or gnl_DSMZ_unitig_0_quiver_consensus_5260070_5258406 or gnl_DSMZ_unitig_0_quiver_consensus_5873916_5872237 or gnl_DSMZ_unitig_0_quiver_consensus_835956_836534. KEGG R04959; MetaNetX MNXR109250.
- HMA <-> H2O + (2E)-Tetradecenoyl-[acp] in the cytosol. (3R)-3-Hydroxypalmitoyl-[acyl-carrier-protein] hydro-lyase (EC 2.3.1.86), encoded by gnl_DSMZ_unitig_0_quiver_consensus_1337740_1338132 or gnl_DSMZ_unitig_0_quiver_consensus_1908697_1908185 or gnl_DSMZ_unitig_0_quiver_consensus_2598392_2596794 or gnl_DSMZ_unitig_0_quiver_consensus_3470051_3471631 or gnl_DSMZ_unitig_0_quiver_consensus_4185976_4184468 or gnl_DSMZ_unitig_0_quiver_consensus_4565180_4563594 or gnl_DSMZ_unitig_0_quiver_consensus_5260070_5258406 or gnl_DSMZ_unitig_0_quiver_consensus_5873916_5872237 or gnl_DSMZ_unitig_0_quiver_consensus_835956_836534. KEGG R04568; MetaNetX MNXR94879.
- H+ + NADH + (2E)-Tetradecenoyl-[acp] -> NAD + Myristoyl-ACP in the cytosol. Tetradecanoyl-[acyl-carrier protein]:malonyl-CoA C-acyltransferase(decarboxylating, oxoacyl- and enoyl-reducing) (EC 2.3.1.86), encoded by gnl_DSMZ_unitig_0_quiver_consensus_2598392_2596794 or gnl_DSMZ_unitig_0_quiver_consensus_2883828_2885018 or gnl_DSMZ_unitig_0_quiver_consensus_3470051_3471631 or gnl_DSMZ_unitig_0_quiver_consensus_4185976_4184468 or gnl_DSMZ_unitig_0_quiver_consensus_4565180_4563594 or gnl_DSMZ_unitig_0_quiver_consensus_5260070_5258406 or gnl_DSMZ_unitig_0_quiver_consensus_5873916_5872237 or gnl_DSMZ_unitig_0_quiver_consensus_835956_836534. KEGG R04966; MetaNetX MNXR109255.
- H+ + Myristoyl-ACP + Malonyl-acyl-carrierprotein- -> CO2 + 3-oxohexadecanoyl-acp + ACP in the cytosol. Tetradecanoyl-[acyl-carrier protein]:malonyl-[acyl-carrier-protein] C-acyltransferase (decarboxylating) (EC 2.3.1.86), encoded by gnl_DSMZ_unitig_0_quiver_consensus_1908170_1906956 or gnl_DSMZ_unitig_0_quiver_consensus_1968596_1969837 or gnl_DSMZ_unitig_0_quiver_consensus_2598392_2596794 or gnl_DSMZ_unitig_0_quiver_consensus_3470051_3471631 or gnl_DSMZ_unitig_0_quiver_consensus_3985814_3987070 or gnl_DSMZ_unitig_0_quiver_consensus_4185976_4184468 or gnl_DSMZ_unitig_0_quiver_consensus_4565180_4563594 or gnl_DSMZ_unitig_0_quiver_consensus_5260070_5258406 or gnl_DSMZ_unitig_0_quiver_consensus_545906_544686 or gnl_DSMZ_unitig_0_quiver_consensus_5873916_5872237 or gnl_DSMZ_unitig_0_quiver_consensus_835956_836534. KEGG R04968; MetaNetX MNXR109257.
- NADP + R-3-hydroxypalmitoyl-acyl-carrierprotein- <-> H+ + NADPH + 3-oxohexadecanoyl-acp in the cytosol. (3R)-3-Hydroxypalmitoyl-[acyl-carrier-protein]:NADP+ oxidoreductase (EC 2.3.1.86), encoded by gnl_DSMZ_unitig_0_quiver_consensus_1967312_1968049 or gnl_DSMZ_unitig_0_quiver_consensus_2598392_2596794 or gnl_DSMZ_unitig_0_quiver_consensus_3470051_3471631 or gnl_DSMZ_unitig_0_quiver_consensus_4185976_4184468 or gnl_DSMZ_unitig_0_quiver_consensus_4565180_4563594 or gnl_DSMZ_unitig_0_quiver_consensus_5260070_5258406 or gnl_DSMZ_unitig_0_quiver_consensus_5873916_5872237 or gnl_DSMZ_unitig_0_quiver_consensus_835956_836534. KEGG R04543; MetaNetX MNXR94946.
- H2O + Myristoyl-ACP -> H+ + ACP + Myristic acid in the cytosol. fatty-acyl-ACP hydrolase (EC 3.1.2.14), no gene assigned. KEGG R08159; MetaNetX MNXR111736.
- H+ + NADPH + (2E)-Tetradecenoyl-[acp] -> NADP + Myristoyl-ACP in the cytosol. Tetradecanoyl-[acyl-carrier protein]:malonyl-CoA C-acyltransferase(decarboxylating, oxoacyl- and enoyl-reducing and thioester-hydrolysing) (EC 2.3.1.86, 2.3.1.85), encoded by gnl_DSMZ_unitig_0_quiver_consensus_2598392_2596794 or gnl_DSMZ_unitig_0_quiver_consensus_3470051_3471631 or gnl_DSMZ_unitig_0_quiver_consensus_4185976_4184468 or gnl_DSMZ_unitig_0_quiver_consensus_4565180_4563594 or gnl_DSMZ_unitig_0_quiver_consensus_5260070_5258406 or gnl_DSMZ_unitig_0_quiver_consensus_5873916_5872237 or gnl_DSMZ_unitig_0_quiver_consensus_835956_836534. KEGG R04967; MetaNetX MNXR109256.
- NADP + (R)-3-Hydroxybutanoyl-[acyl-carrier protein] <-> H+ + NADPH + Acetoacetyl-ACP in the cytosol. (3R)-3-Hydroxybutanoyl-[acyl-carrier protein]:NADP+ oxidoreductase (EC 2.3.1.86), encoded by gnl_DSMZ_unitig_0_quiver_consensus_1967312_1968049 or gnl_DSMZ_unitig_0_quiver_consensus_2598392_2596794 or gnl_DSMZ_unitig_0_quiver_consensus_3470051_3471631 or gnl_DSMZ_unitig_0_quiver_consensus_4185976_4184468 or gnl_DSMZ_unitig_0_quiver_consensus_4565180_4563594 or gnl_DSMZ_unitig_0_quiver_consensus_5260070_5258406 or gnl_DSMZ_unitig_0_quiver_consensus_5873916_5872237 or gnl_DSMZ_unitig_0_quiver_consensus_835956_836534. KEGG R04533; MetaNetX MNXR94951.
- H+ + Malonyl-acyl-carrierprotein- + Acetyl-ACP -> CO2 + Acetoacetyl-ACP + ACP in the cytosol. Acyl-[acyl-carrier-protein]:malonyl-[acyl-carrier-protein] C-acyltransferase (decarboxylating) (EC 2.3.1.86), encoded by gnl_DSMZ_unitig_0_quiver_consensus_1908170_1906956 or gnl_DSMZ_unitig_0_quiver_consensus_1968596_1969837 or gnl_DSMZ_unitig_0_quiver_consensus_2598392_2596794 or gnl_DSMZ_unitig_0_quiver_consensus_3470051_3471631 or gnl_DSMZ_unitig_0_quiver_consensus_3985814_3987070 or gnl_DSMZ_unitig_0_quiver_consensus_4185976_4184468 or gnl_DSMZ_unitig_0_quiver_consensus_4565180_4563594 or gnl_DSMZ_unitig_0_quiver_consensus_5260070_5258406 or gnl_DSMZ_unitig_0_quiver_consensus_545906_544686 or gnl_DSMZ_unitig_0_quiver_consensus_5873916_5872237 or gnl_DSMZ_unitig_0_quiver_consensus_835956_836534. KEGG R04355; MetaNetX MNXR100912.
- H+ + NADPH + (2E)-Dodecenoyl-[acp] -> NADP + Dodecanoyl-ACP in the cytosol. Dodecanoyl-[acyl-carrier protein]: malonyl-CoA C-acyltransferase(decarboxylating, oxoacyl- and enoyl-reducing and thioester-hydrolysing) (EC 2.3.1.86, 2.3.1.85), encoded by gnl_DSMZ_unitig_0_quiver_consensus_2598392_2596794 or gnl_DSMZ_unitig_0_quiver_consensus_3470051_3471631 or gnl_DSMZ_unitig_0_quiver_consensus_4185976_4184468 or gnl_DSMZ_unitig_0_quiver_consensus_4565180_4563594 or gnl_DSMZ_unitig_0_quiver_consensus_5260070_5258406 or gnl_DSMZ_unitig_0_quiver_consensus_5873916_5872237 or gnl_DSMZ_unitig_0_quiver_consensus_835956_836534. KEGG R04725; MetaNetX MNXR109081.
- H+ + NADH + trans-2,3-Dehydroacyl-[acyl-carrier protein] -> NAD + Acyl-[acyl-carrier protein] in the cytosol. acyl-[acyl-carrier-protein]:NAD+ oxidoreductase (EC 1.3.1.9), encoded by gnl_DSMZ_unitig_0_quiver_consensus_2883828_2885018. KEGG R01403; MetaNetX MNXR106970.
- H+ + NADPH + trans-2,3-Dehydroacyl-[acyl-carrier protein] -> NADP + Acyl-[acyl-carrier protein] in the cytosol. Acyl-[acyl-carrier protein]:NADP+ oxidoreductase (A-specific) (EC 1.3.1.10, 1.3.1.104, 1.3.1.39), no gene assigned. KEGG R01404; MetaNetX MNXR106971.
- R-3-hydroxypalmitoyl-acyl-carrierprotein- <-> H2O + 2-Hexadecenoyl-[acyl-carrier protein] in the cytosol. (3R)-3-Hydroxypalmitoyl-[acyl-carrier protein] hydro-lyase (EC 4.2.1.59, 4.2.1.58, 4.2.1.60, 4.2.1.61), encoded by gnl_DSMZ_unitig_0_quiver_consensus_1337740_1338132 or gnl_DSMZ_unitig_0_quiver_consensus_1908697_1908185.
- H+ + NADH + (2E)-Octadecenoyl-[acp] -> NAD + Stearoyl-[acyl-carrier protein] in the cytosol. rxn07579 (EC 1.3.1.9), encoded by gnl_DSMZ_unitig_0_quiver_consensus_2883828_2885018. KEGG R07765; MetaNetX MNXR111353.
- H2O + Stearoyl-[acyl-carrier protein] -> H+ + ACP + ocdca in the cytosol. RXN-9548 (EC 3.1.2.14), no gene assigned.
- H+ + NADPH + 3-oxo-cis-dodec-5-enoyl-[acyl-carrier protein] <-> NADP + (R)-3-hydroxy-cis-dodec-5-enoyl-[acyl-carrier protein] in the cytosol. 3-oxoacyl-[acyl-carrier-protein] reductase (n-C12:1) (EC 1.1.1.100), encoded by gnl_DSMZ_unitig_0_quiver_consensus_1967312_1968049.
- (R)-3-hydroxy-cis-dodec-5-enoyl-[acyl-carrier protein] -> H2O + trans-3-cis-5-dodecenoyl-[acyl-carrier protein] in the cytosol. 3-hydroxyacyl-[acyl-carrier-protein] dehydratase (n-C12:1) (EC 4.2.1.59, 4.2.1.58, 4.2.1.60, 4.2.1.61), encoded by gnl_DSMZ_unitig_0_quiver_consensus_1337740_1338132 or gnl_DSMZ_unitig_0_quiver_consensus_1908697_1908185.
- H+ + NADH + trans-3-cis-5-dodecenoyl-[acyl-carrier protein] <-> NAD + cis-dodec-5-enoyl-[acyl-carrier protein] in the cytosol. enoyl-[acyl-carrier-protein] reductase (NADH) (n-C12:1) (EC 1.3.1.9), encoded by gnl_DSMZ_unitig_0_quiver_consensus_2883828_2885018.
- H+ + NADPH + trans-3-cis-5-dodecenoyl-[acyl-carrier protein] <-> NADP + cis-dodec-5-enoyl-[acyl-carrier protein] in the cytosol. enoyl-[acyl-carrier-protein] reductase (NADPH) (n-C12:1) (EC 1.3.1.104, 1.3.1.10), no gene assigned.
- H+ + NADPH + 3-oxo-cis-myristol-7-eoyl-[acyl-carrier protein] <-> NADP + (R)-3-hydroxy-cis-myristol-7-eoyl-[acyl-carrier protein] in the cytosol. 3-oxoacyl-[acyl-carrier-protein] reductase (n-C14:1) (EC 1.1.1.100), encoded by gnl_DSMZ_unitig_0_quiver_consensus_1967312_1968049.
- (R)-3-hydroxy-cis-myristol-7-eoyl-[acyl-carrier protein] -> H2O + trans-3-cis-7-myristoleoyl-[acyl-carrier protein] in the cytosol. 3-hydroxyacyl-[acyl-carrier-protein] dehydratase (n-C14:1) (EC 4.2.1.59, 4.2.1.58, 4.2.1.60, 4.2.1.61), encoded by gnl_DSMZ_unitig_0_quiver_consensus_1337740_1338132 or gnl_DSMZ_unitig_0_quiver_consensus_1908697_1908185.
- H+ + NADH + trans-3-cis-7-myristoleoyl-[acyl-carrier protein] <-> NAD + Tetradecenoyl-ACP in the cytosol. enoyl-[acyl-carrier-protein] reductase (NADH) (n-C14:1) (EC 1.3.1.9), encoded by gnl_DSMZ_unitig_0_quiver_consensus_2883828_2885018.
- H+ + NADPH + trans-3-cis-7-myristoleoyl-[acyl-carrier protein] <-> NADP + Tetradecenoyl-ACP in the cytosol. enoyl-[acyl-carrier-protein] reductase (NADPH) (n-C14:1) (EC 1.3.1.104, 1.3.1.10), no gene assigned.
- H+ + NADPH + 3-oxo-cis-palm-9-eoyl-[acyl-carrier protein] <-> NADP + (R)-3-hydroxy-cis-palm-9-eoyl-[acyl-carrier protein] in the cytosol. 3-oxoacyl-[acyl-carrier-protein] reductase (n-C16:1) (EC 1.1.1.100), encoded by gnl_DSMZ_unitig_0_quiver_consensus_1967312_1968049.
- (R)-3-hydroxy-cis-palm-9-eoyl-[acyl-carrier protein] -> H2O + trans-3-cis-9-palmitoleoyl-[acyl-carrier protein] in the cytosol. 3-hydroxyacyl-[acyl-carrier-protein] dehydratase (n-C16:1) (EC 4.2.1.59, 4.2.1.58, 4.2.1.60, 4.2.1.61), encoded by gnl_DSMZ_unitig_0_quiver_consensus_1337740_1338132 or gnl_DSMZ_unitig_0_quiver_consensus_1908697_1908185.
- H+ + NADH + trans-3-cis-9-palmitoleoyl-[acyl-carrier protein] <-> NAD + Hexadecenoyl-ACP in the cytosol. enoyl-[acyl-carrier-protein] reductase (NADH) (n-C16:1) (EC 1.3.1.9), encoded by gnl_DSMZ_unitig_0_quiver_consensus_2883828_2885018.
- H+ + NADPH + trans-3-cis-9-palmitoleoyl-[acyl-carrier protein] <-> NADP + Hexadecenoyl-ACP in the cytosol. enoyl-[acyl-carrier-protein] reductase (NADPH) (n-C16:1) (EC 1.3.1.104, 1.3.1.10), no gene assigned.
- H+ + NADPH + 3-Oxooctadecanoyl-[acyl-carrier protein] <-> NADP + R-3-Hydroxyoctadecanoyl-acyl-carrierprotein- in the cytosol. 3-oxoacyl-[acyl-carrier-protein] reductase (n-C18:0) (EC 1.1.1.100), encoded by gnl_DSMZ_unitig_0_quiver_consensus_1967312_1968049.
- R-3-Hydroxyoctadecanoyl-acyl-carrierprotein- -> H2O + trans-octadec-2-enoyl-[acyl-carrier protein] in the cytosol. 3-hydroxyacyl-[acyl-carrier-protein] dehydratase (n-C18:0) (EC 4.2.1.59, 4.2.1.58, 4.2.1.60, 4.2.1.61), encoded by gnl_DSMZ_unitig_0_quiver_consensus_1337740_1338132 or gnl_DSMZ_unitig_0_quiver_consensus_1908697_1908185. KEGG R07764; MetaNetX MNXR94883.
- H+ + NADPH + 3-oxo-cis-vacc-11-enoyl-[acyl-carrier protein] <-> NADP + (R)-3-hydroxy-cis-vacc-11-enoyl-[acyl-carrier protein] in the cytosol. 3-oxoacyl-[acyl-carrier-protein] reductase (n-C18:1) (EC 1.1.1.100), encoded by gnl_DSMZ_unitig_0_quiver_consensus_1967312_1968049.
- (R)-3-hydroxy-cis-vacc-11-enoyl-[acyl-carrier protein] -> H2O + trans-3-cis-11-vacceoyl-[acyl-carrier protein] in the cytosol. 3-hydroxyacyl-[acyl-carrier-protein] dehydratase (n-C18:1) (EC 4.2.1.59, 4.2.1.58, 4.2.1.60, 4.2.1.61), encoded by gnl_DSMZ_unitig_0_quiver_consensus_1337740_1338132 or gnl_DSMZ_unitig_0_quiver_consensus_1908697_1908185.
- H+ + NADH + trans-3-cis-11-vacceoyl-[acyl-carrier protein] <-> NAD + Octadecenoyl-ACP in the cytosol. enoyl-[acyl-carrier-protein] reductase (NADH) (n-C18:1) (EC 1.3.1.9), encoded by gnl_DSMZ_unitig_0_quiver_consensus_2883828_2885018.
- H+ + NADPH + trans-3-cis-11-vacceoyl-[acyl-carrier protein] <-> NADP + Octadecenoyl-ACP in the cytosol. enoyl-[acyl-carrier-protein] reductase (NADPH) (n-C18:1) (EC 1.3.1.104, 1.3.1.10), no gene assigned.
- H2O + Octadecanoyl-ACP -> H+ + ACP + ocdca in the cytosol. fatty-acyl-ACP hydrolase (EC 3.1.2.14), no gene assigned.

Subsystem: anteiso-branched-chain fatty acid biosynthesis